Respiration in Pseudomonas aeruginosa NCMG1179
Subsystem of AGORA2 Pseudomonas aeruginosa NCMG1179, a genome-scale metabolic model of Pseudomonas aeruginosa NCMG1179, version 2.01. It holds 30 reactions and 33 genes.
Reactions are grouped by the subsystem they have in other AGORA2 strains.

1. ATP synthase (four protons for one ATP), periplasmatic (ATPS4pp)
   ADP [cytoplasm] + 4 H+ [periplasm] + phosphate [cytoplasm] → ATP [cytoplasm] + H2O [cytoplasm] + 3 H+ [cytoplasm]

2. cytochrome-c oxidase (2 protons) (CYO1b), EC 1.9.3.1
   2 Ferrocytochrome C + 2 H+ + 0.5 O2 → 2 Ferricytochrome c + H2O  (cytoplasm)
   Genes: NCGM1179_RS24075 or NCGM1179_RS10125 or NCGM1179_RS10145 or NCGM1179_RS24070 or NCGM1179_RS10150 or NCGM1179_RS10130 or NCGM1179_RS10135 or NCGM1179_RS10155 or NCGM1179_RS00990 or NCGM1179_RS11740 or NCGM1179_RS10160 or NCGM1179_RS10140 or NCGM1179_RS24060 or WP_031627669.1
   MetaNetX MNXR68605

3. cytochrome-c oxidase (H+/e- = 2), periplasmatic (CYOO3pp)
   2 Ferrocytochrome C [cytoplasm] + 6 H+ [cytoplasm] + 0.5 O2 [cytoplasm] → 2 Ferricytochrome c [cytoplasm] + H2O [cytoplasm] + 4 H+ [periplasm]

4. cytochrome oxidase bd (ubiquinol-8: 2 protons), periplasmatic (CYTBDpp)
   2 H+ [cytoplasm] + 0.5 O2 [cytoplasm] + Ubiquinol-8 [cytoplasm] → H2O [cytoplasm] + 2 H+ [periplasm] + Ubiquinone-8 [cytoplasm]

5. formate dehydrogenase (quinone-8: 2 protons), periplasmatic (FDH2pp)
   Formate [cytoplasm] + 3 H+ [cytoplasm] + Ubiquinone-8 [cytoplasm] → CO2 [cytoplasm] + 2 H+ [periplasm] + Ubiquinol-8 [cytoplasm]

6. FMNH2-dependent monooxygenase (FDMO), EC 1.14.14.5
   Reduced FMN + Isethionic acid + O2 → FMN + glycolaldehyde + H2O + H+ + Sulfite  (cytoplasm)
   Genes: WP_003160432.1 or NCGM1179_RS20620 or NCGM1179_RS15630 or WP_003091910.1 or NCGM1179_RS14385 or NCGM1179_RS15640
   MetaNetX MNXR82815

7. FMNH2-dependent monooxygenase (methanesulfonate) (FDMO2), EC 1.14.14.34, 1.14.14.5, 1.14.14.
   Reduced FMN + methanesulfonate + O2 → formaldehyde + FMN + H2O + H+ + Sulfite  (cytoplasm)
   Genes: NCGM1179_RS15640 or WP_003091910.1 or NCGM1179_RS14385 or NCGM1179_RS20620 or NCGM1179_RS15630 or WP_003160432.1
   MetaNetX MNXR82816

8. FMNH2-dependent monooxygenase (ethanesulfonate) (FDMO3)
   ethanesulfonate + Reduced FMN + O2 → Acetaldehyde + FMN + H2O + H+ + Sulfite  (cytoplasm)
   Genes: WP_003160432.1 or NCGM1179_RS20620 or NCGM1179_RS15630 or WP_003091910.1 or NCGM1179_RS14385 or NCGM1179_RS15640
   MetaNetX MNXR82817

9. FMNH2-dependent monooxygenase (butanesulfonate) (FDMO4), EC 1.14.14.5
   butanesulfonate + Reduced FMN + O2 → Butanal + FMN + H2O + H+ + Sulfite  (cytoplasm)
   Genes: NCGM1179_RS20620 or NCGM1179_RS15630 or WP_003160432.1 or NCGM1179_RS15640 or WP_003091910.1 or NCGM1179_RS14385
   MetaNetX MNXR82818

10. FMN-dependent monooxygenase (hexanesulfonate) (FDMO5)
   Reduced FMN + hexanesulfonate + O2 → FMN + H2O + H+ + hexanal + Sulfite  (cytoplasm)
   Genes: NCGM1179_RS15630 or NCGM1179_RS20620 or WP_003160432.1 or NCGM1179_RS15640 or NCGM1179_RS14385 or WP_003091910.1
   MetaNetX MNXR94327

11. FMNH2-dependent monooxygenase (sulfoacetate) (FDMO6)
   Reduced FMN + O2 + sulfoacetate → FMN + glyoxylate + H2O + H+ + Sulfite  (cytoplasm)
   Genes: NCGM1179_RS15630 or NCGM1179_RS20620 or WP_003160432.1 or NCGM1179_RS15640 or NCGM1179_RS14385 or WP_003091910.1
   MetaNetX MNXR82820

12. Fe2 NAD oxidoreductase (FE2DH)
   2 Fe2+ + H+ + NAD+ ⇌ 2 Fe3+ + NADH  (cytoplasm)
   Genes: NCGM1179_RS06385
   MetaNetX MNXR7459

13. flavin reductase (NAD) (FLVRx), EC 1.5.1.36, 1.5.1.41
   H+ + NADH + Riboflavin → NAD+ + Reduced riboflavin  (cytoplasm)
   Genes: NCGM1179_RS11395
   MetaNetX MNXR82867

14. ferredoxin oxidoreductase (FRDOr), EC 1.18.1.2
   Reduced ferredoxin + NADP+ ⇌ Oxidized ferredoxin + H+ + NADPH  (cytoplasm)
   Genes: NCGM1179_RS20390 or WP_003110878.1 or WP_003091832.1 or NCGM1179_RS29650
   MetaNetX MNXR2293

15. hydrogenase (ubiquinone-8: 2 protons), periplasmatic (HYD1pp)
   Hydrogen [cytoplasm] + 2 H+ [cytoplasm] + Ubiquinone-8 [cytoplasm] → 2 H+ [periplasm] + Ubiquinol-8 [cytoplasm]

16. NADH dehydrogenase (ubiquinone-8 ) (NADH5), EC 1.6.5.3
   H+ + NADH + Ubiquinone-8 → NAD+ + Ubiquinol-8  (cytoplasm)
   Genes: NCGM1179_RS30070 or NCGM1179_RS16165 or WP_003112837.1
   MetaNetX MNXR83430

17. NADH dehydrogenase (ubiquinone-8 & 3.5 protons), periplasmatic (NADH6pp)
   4.5 H+ [cytoplasm] + NADH [cytoplasm] + Ubiquinone-8 [cytoplasm] → 3.5 H+ [periplasm] + NAD+ [cytoplasm] + Ubiquinol-8 [cytoplasm]

18. Nitrate reductase (Ubiquinol-8), periplasmatic (NO3R1pp)
   2 H+ [cytoplasm] + Nitrate [cytoplasm] + Ubiquinol-8 [cytoplasm] → H2O [cytoplasm] + 2 H+ [periplasm] + Nitrite [cytoplasm] + Ubiquinone-8 [cytoplasm]

19. nitrite Reductase (NADH) (NTRIR2x), EC 1.7.1.15
   5 H+ + 3 NADH + Nitrite → 2 H2O + 3 NAD+ + Ammonium  (cytoplasm)
   Genes: 1078464.3.2171_52.peg or 1078464.3.2172_49.peg
   MetaNetX MNXR83471

20. Nitrite reductase (NADP) (NTRIR2y), EC 1.7.1.4
   5 H+ + 3 NADPH + Nitrite → 2 H2O + 3 NADP+ + Ammonium  (cytoplasm)
   Genes: 1078464.3.2171_52.peg or 1078464.3.2172_49.peg
   MetaNetX MNXR83472

21. Respiratory nitrate reductase, periplasmic (Ubiquinol), periplasmatic (NO3rPuqpp)
   Nitrate [periplasm] + Ubiquinol-8 [cytoplasm] → H2O [periplasm] + Nitrite [periplasm] + Ubiquinone-8 [cytoplasm]

22. sn-glycerol 3-phosphate:quinone oxidoreductase (SNG3PQOR)
   Glycerol 3-phosphate + Chinone ⇌ Dihydroxyacetone phosphate + Hydroquinone  (cytoplasm)
   Genes: WP_023101798.1 or NCGM1179_RS27610

23. Cytochrome oxidase, proton pump (Menaquinol), periplasmatic (CYOmqpp)
   4 H+ [cytoplasm] + Menaquinol 8 [cytoplasm] + 0.5 O2 [cytoplasm] → H2O [cytoplasm] + 4 H+ [periplasm] + Menaquinone 8 [cytoplasm]

24. NADH dehydrogenase (menaquinone-8 & 0 protons) (NADH10), EC 1.6.5.3
   H+ + Menaquinone 8 + NADH → Menaquinol 8 + NAD+  (cytoplasm)
   Genes: NCGM1179_RS30070 or WP_003112837.1 or NCGM1179_RS16165
   MetaNetX MNXR83428

25. cytochrome oxidase bd (menaquinol-8: 2 protons), periplasmatic (CYTBD2pp)
   2 H+ [cytoplasm] + Menaquinol 8 [cytoplasm] + 0.5 O2 [cytoplasm] → H2O [cytoplasm] + 2 H+ [periplasm] + Menaquinone 8 [cytoplasm]

26. Nitrate reductase (Menaquinol-8), periplasmatic (NO3R2pp)
   2 H+ [cytoplasm] + Menaquinol 8 [cytoplasm] + Nitrate [cytoplasm] → H2O [cytoplasm] + 2 H+ [periplasm] + Menaquinone 8 [cytoplasm] + Nitrite [cytoplasm]

27. Respiratory nitrate reductase, periplasmic (Menaquinol), periplasmatic (NO3rPmqpp)
   Menaquinol 8 [cytoplasm] + Nitrate [periplasm] → H2O [periplasm] + Menaquinone 8 [cytoplasm] + Nitrite [periplasm]

28. Trimethylamine N-oxide reductase (menaquinol 8) (TMAOR1), EC 1.6.6.9
   H+ + Menaquinol 8 + Trimethylamine N-oxide → H2O + Menaquinone 8 + trimethylamine  (cytoplasm)
   MetaNetX MNXR26708

29. NADH dehydrogenase (demethylmenaquinone-8 & 0 protons) (NADH9), EC 1.6.5.3
   2-Demethylmenaquinone 8 + H+ + NADH → 2-Demethylmenaquinol 8 + NAD+  (cytoplasm)
   Genes: NCGM1179_RS16165 or WP_003112837.1 or NCGM1179_RS30070
   MetaNetX MNXR26765

30. Trimethylamine N-oxide reductase (demethylmenaquinol 8) (TMAOR2), EC 1.6.6.9
   2-Demethylmenaquinol 8 + H+ + Trimethylamine N-oxide → 2-Demethylmenaquinone 8 + H2O + trimethylamine  (cytoplasm)
   MetaNetX MNXR26771

Genes: NCGM1179_RS24075, NCGM1179_RS10125, NCGM1179_RS10145, NCGM1179_RS24070, NCGM1179_RS10150, NCGM1179_RS10130, NCGM1179_RS10135, NCGM1179_RS10155, NCGM1179_RS00990, NCGM1179_RS11740, NCGM1179_RS10160, NCGM1179_RS10140, NCGM1179_RS24060, WP_031627669.1, WP_003160432.1, NCGM1179_RS20620, NCGM1179_RS15630, WP_003091910.1, NCGM1179_RS14385, NCGM1179_RS15640, NCGM1179_RS06385, NCGM1179_RS11395, NCGM1179_RS20390, WP_003110878.1, WP_003091832.1, NCGM1179_RS29650, NCGM1179_RS30070, WP_003112837.1, NCGM1179_RS16165, 1078464.3.2171_52.peg, 1078464.3.2172_49.peg, WP_023101798.1, NCGM1179_RS27610